Bacterial secretion system - Rickettsia rickettsii R
KEGG pathway rrr03070
Organism: Rickettsia rickettsii R (Prokaryotes > Bacteria > Alphaproteobacteria > Rickettsia)
Derived from the reference map by orthology, which does not show that the pathway is active here.
Class: Environmental Information Processing > Membrane transport

[Genes]
  RRR_01680: membrane protein [K12340]
  RRR_04620: preprotein translocase subunit SecD [K03072]
  secF (RRR_00870): preprotein translocase subunit SecF [K03074]
  RRR_00980: preprotein translocase subunit SecE [K03073]
  RRR_00665: preprotein translocase subunit SecG [K03075]
  secY (RRR_05105): preprotein translocase subunit SecY [K03076]
  RRR_04615: preprotein translocase subunit YajC [K03210]
  RRR_00475: insertase [K03217]
  secA (RRR_04555): preprotein translocase subunit SecA [K03070; EC 7.4.2.8]
  RRR_06150: cell division protein FtsY [K03110]
  RRR_00615: preprotein translocase subunit SecB [K03071]
  RRR_01195: signal recognition particle [K03106; EC 3.6.5.4]
  tatA (RRR_05960): preprotein translocase subunit TatA [K03116]
  RRR_06200: preprotein translocase subunit TatC [K03118]
  RRR_00810: type VI secretion protein [K03198]
  RRR_02100: hypothetical protein [K03204]
  RRR_02120: VIRB9 protein precursor (virB9) [K03204]
  RRR_00835: hypothetical protein [K03201]
  RRR_00840: hypothetical protein [K03201]
  RRR_00820: hypothetical protein [K03201]
  RRR_00825: hypothetical protein [K03201]
  RRR_00830: hypothetical protein [K03201]
  RRR_02105: hypothetical protein [K03203]
  RRR_02115: hypothetical protein [K03203]
  RRR_02125: VIRB10 protein (virB10) [K03195]
  RRR_06215: transporter [K03199; EC 7.4.2.8]
  RRR_00815: transporter [K03199; EC 7.4.2.8]
  RRR_02130: type VI secretion protein [K03196; EC 7.4.2.8]
  RRR_02135: type IV secretion system protein VirD4 [K03205; EC 7.4.2.8]
